hypusine biosynthesis in Escherichia coli str. K-12 substr. MG1655
Subsystem of results_no_weight_file (opencobra/cobratoolbox), a genome-scale metabolic model of Escherichia coli str. K-12 substr. MG1655. It holds 3 reactions.
The model file names no subsystems; reactions are grouped by the subsystem or pathway that their identifiers have in BiGG, VMH, KEGG or MetaCyc, so a group may be only a fragment of its pathway.

- Nicotinamide adenine dinucleotide + spmd ⇌ H+ + Nicotinamide adenine dinucleotide - reduced + Dehydrospermidine in the cytosol. rxn07308, no gene assigned.
- Nicotinamide adenine dinucleotide + spmd ⇌ H+ + Nicotinamide adenine dinucleotide - reduced + Dehydrospermidine in the extracellular space. rxn07308, no gene assigned.
- Nicotinamide adenine dinucleotide + spmd ⇌ H+ + Nicotinamide adenine dinucleotide - reduced + Dehydrospermidine in the periplasm. rxn07308, no gene assigned.